One subsystem of Lactobacillus fermentum strain LAC FRN-92 (Tjmoutinho/Lactobacillus), a genome-scale metabolic model of Limosilactobacillus fermentum: 42 reactions and 42 genes.
The model file names no subsystems; reactions are grouped by the subsystem or pathway that their identifiers have in BiGG, VMH, KEGG or MetaCyc, so a group may be only a fragment of its pathway.

1. ATP:CMP phosphotransferase, EC 2.7.4.14, 2.7.4.25
   ATP + CMP + H+ <-> ADP + CDP  (cytosol)
   Genes: 1613_._136_._peg_._1652

2. 2'-Deoxycytidine diphosphate:oxidized-thioredoxin 2'-oxidoreductase, EC 1.17.4.1
   CDP + trdrd -> H2O + dCDP + trdox  (cytosol)
   Genes: (1613_._136_._peg_._1478 or 1613_._136_._peg_._630) and (1613_._136_._peg_._631 or 1613_._136_._peg_._90) and (1613_._136_._peg_._632 or 1613_._136_._peg_._633 or 1613_._136_._peg_._91)

3. ATP:dCDP phosphotransferase, EC 2.7.4.6
   ATP + dCDP <-> ADP + dCTP  (cytosol)
   Genes: 1613_._136_._peg_._1440

4. ATP:dCMP phosphotransferase, EC 2.7.4.14, 2.7.4.25
   ATP + H+ + dCMP <-> ADP + dCDP  (cytosol)
   Genes: 1613_._136_._peg_._1652

5. NADPH:oxidized-thioredoxin oxidoreductase, EC 1.6.4.5, 1.8.1.9
   NADPH + H+ + trdox <-> NADP + trdrd  (cytosol)
   Genes: 1613_._136_._peg_._1288 or 1613_._136_._peg_._23

6. 2'-Deoxyuridine 5'-triphosphate:oxydized-thioredoxin 2'-oxidoreductase, EC 1.17.4.2
   CTP + trdrd -> H2O + dCTP + trdox  (cytosol)
   Genes: 1613_._136_._peg_._1840

7. 2'-Deoxyuridine 5'-triphosphate:oxydized-thioredoxin 2'-oxidoreductase, EC 1.17.4.2
   UTP + trdrd -> H2O + dUTP + trdox  (cytosol)
   Genes: 1613_._136_._peg_._1840

8. ATP:dUDP phosphotransferase, EC 2.7.4.6
   ATP + dUDP <-> ADP + dUTP  (cytosol)
   Genes: 1613_._136_._peg_._1440

9. dUTP nucleotidohydrolase, EC 3.6.1.19, 3.6.1.23
   H2O + dUTP -> PPi + 2 H+ + dUMP  (cytosol)
   Genes: 1613_._136_._peg_._114 or 1613_._136_._peg_._1052

10. ATP:deoxyuridine 5'-phosphotransferase, EC 2.7.1.21
   ATP + Deoxyuridine <-> ADP + H+ + dUMP  (cytosol)
   Genes: 1613_._136_._peg_._485

11. ATP:dUMP phosphotransferase, EC 2.7.4.4, 2.7.4.9
   ATP + H+ + dUMP <-> ADP + dUDP  (cytosol)
   Genes: 1613_._136_._peg_._421

12. 5,10-Methylenetetrahydrofolate:dUMP C-methyltransferase, EC 2.1.1.45
   5-10-Methylenetetrahydrofolate + dUMP -> dTMP + Dihydrofolate  (cytosol)
   Genes: 1613_._136_._peg_._1660

13. ATP:thymidine 5'-phosphotransferase, EC 2.7.1.21
   ATP + Thymidine <-> ADP + H+ + dTMP  (cytosol)
   Genes: 1613_._136_._peg_._485

14. ATP:dTMP phosphotransferase, EC 2.7.4.12, 2.7.4.13, 2.7.4.9
   ATP + H+ + dTMP <-> ADP + dTDP  (cytosol)
   Genes: 1613_._136_._peg_._82

15. ATP:dTDP phosphotransferase, EC 2.7.4.6
   ATP + dTDP <-> ADP + TTP  (cytosol)
   Genes: 1613_._136_._peg_._1440

16. 2'-Deoxyuridine 5'-diphosphate:oxidized-thioredoxin 2'-oxidoreductase, EC 1.17.4.1
   UDP + trdrd -> H2O + dUDP + trdox  (cytosol)
   Genes: (1613_._136_._peg_._1478 or 1613_._136_._peg_._630) and (1613_._136_._peg_._631 or 1613_._136_._peg_._90) and (1613_._136_._peg_._632 or 1613_._136_._peg_._633 or 1613_._136_._peg_._91)

17. ATP:CDP phosphotransferase, EC 2.7.4.6
   ATP + CDP <-> ADP + CTP  (cytosol)
   Genes: 1613_._136_._peg_._1440

18. UTP:ammonia ligase(ADP-forming), EC 6.3.4.2
   ATP + NH3 + UTP <-> ADP + Phosphate + CTP + 2 H+  (cytosol)
   Genes: 1613_._136_._peg_._752 or 1613_._136_._peg_._1240

19. Cytosine aminohydrolase, EC 3.5.4.1
   H2O + H+ + Cytosine -> NH3 + Uracil  (cytosol)
   Genes: 1613_._136_._peg_._1684

20. 5,6-Dihydrouracil:NAD+ oxidoreductase, EC 1.3.1.1
   NAD + Hydrouracil <-> NADH + H+ + Uracil  (cytosol)
   Genes: 1613_._136_._peg_._577

21. uracil hydro-lyase (adding D-ribose 5-phosphate;pseudouridine-5'-phosphate-forming), EC 3.2.-.-, 4.2.1.70
   Uracil + ribose-5-phosphate -> H2O + Pseudouridine 5'-phosphate  (cytosol)
   Genes: 1613_._136_._peg_._1647 and 1613_._136_._peg_._1936

22. UMP:diphosphate phospho-alpha-D-ribosyltransferase, EC 2.4.2.9
   Uracil + PRPP -> PPi + H+ + UMP  (cytosol)
   Genes: 1613_._136_._peg_._490 and 1613_._136_._peg_._847

23. GTP:uridine 5'-phosphotransferase, EC 2.7.1.48
   GTP + Uridine <-> GDP + H+ + UMP  (cytosol)
   Genes: 1613_._136_._peg_._389

24. ATP:UMP phosphotransferase, EC 2.7.4.14, 2.7.4.22, 2.7.4.4
   ATP + H+ + UMP <-> ADP + UDP  (cytosol)
   Genes: 1613_._136_._peg_._1318 or 1613_._136_._peg_._421

25. ATP:uridine 5'-phosphotransferase, EC 2.7.1.48
   ATP + Uridine <-> ADP + H+ + UMP  (cytosol)
   Genes: 1613_._136_._peg_._389

26. ITP:uridine 5'-phosphotransferase, EC 2.7.1.48
   ITP + Uridine <-> H+ + IDP + UMP  (cytosol)
   Genes: 1613_._136_._peg_._389

27. ITP:cytidine 5'-phosphotransferase, EC 2.7.1.48
   ITP + Cytidine <-> CMP + H+ + IDP  (cytosol)
   Genes: 1613_._136_._peg_._1652

28. dCMP aminohydrolase, EC 3.5.4.12
   H2O + H+ + dCMP -> NH3 + dUMP  (cytosol)
   Genes: 1613_._136_._peg_._906

29. Orotidine-5'-phosphate:diphosphate phospho-alpha-D-ribosyl-transferase, EC 2.4.2.10
   PRPP + Orotate -> PPi + H+ + Orotidylic acid  (cytosol)
   Genes: 1613_._136_._peg_._849 or 1613_._136_._peg_._613

30. orotidine-5'-phosphate carboxy-lyase (UMP-forming), EC 4.1.1.23
   H+ + Orotidylic acid -> CO2 + UMP  (cytosol)
   Genes: 1613_._136_._peg_._848

31. (S)-Dihydroorotate amidohydrolase, EC 3.5.2.3
   H2O + S-Dihydroorotate <-> H+ + N-Carbamoyl-L-aspartate  (cytosol)
   Genes: 1613_._136_._peg_._700

32. GTP:cytidine 5'-phosphotransferase, EC 2.7.1.-, 2.7.1.48
   GTP + Cytidine <-> GDP + CMP + H+  (cytosol)
   Genes: 1613_._136_._peg_._389

33. 5-Methylcytosine aminohydrolase, EC 3.5.4.1
   H2O + H+ + 5-Methylcytosine -> NH3 + Thymine  (cytosol)
   Genes: 1613_._136_._peg_._1684

34. 5,6-Dihydrothymine:NAD+ oxidoreductase, EC 1.3.1.1
   NAD + Dihydrothymine <-> NADH + H+ + Thymine  (cytosol)
   Genes: 1613_._136_._peg_._577

35. hydrogen-carbonate:L-glutamine amido-ligase (ADP-forming, carbamate-phosphorylating), EC 6.3.5.5
   H2O + 2 ATP + L-Glutamine + H2CO3 -> 2 ADP + Phosphate + L-Glutamate + 2 H+ + Carbamoylphosphate  (cytosol)
   Genes: (1613_._136_._peg_._1025 or 1613_._136_._peg_._1201 or 1613_._136_._peg_._1938 or 1613_._136_._peg_._702) and (1613_._136_._peg_._1200 or 1613_._136_._peg_._1937 or 1613_._136_._peg_._701)

36. Carbamoyl-phosphate:L-aspartate carbamoyltransferase, EC 2.1.3.2
   L-Aspartate + Carbamoylphosphate -> Phosphate + H+ + N-Carbamoyl-L-aspartate  (cytosol)
   Genes: 1613_._136_._peg_._699

37. ATP:cytidine 5'-phosphotransferase, EC 2.7.1.-, 2.7.1.213, 2.7.1.48
   ATP + Cytidine <-> ADP + CMP + H+  (cytosol)
   Genes: 1613_._136_._peg_._389

38. Deoxycytidine aminohydrolase, EC 3.5.4.14, 3.5.4.5
   H2O + H+ + Deoxycytidine -> NH3 + Deoxyuridine  (cytosol)
   Genes: 1613_._136_._peg_._413

39. Cytidine aminohydrolase, EC 3.5.4.5
   H2O + H+ + Cytidine -> NH3 + Uridine  (cytosol)
   Genes: 1613_._136_._peg_._413

40. ATP:UDP phosphotransferase, EC 2.7.4.6
   ATP + UDP <-> ADP + UTP  (cytosol)
   Genes: 1613_._136_._peg_._1440

41. UTP:L-glutamine amido-ligase (ADP-forming), EC 6.3.4.2
   H2O + ATP + L-Glutamine + UTP -> ADP + Phosphate + L-Glutamate + CTP + 2 H+  (cytosol)
   Genes: 1613_._136_._peg_._752 or 1613_._136_._peg_._1240

42. UTP:cytidine 5'-phosphotransferase, EC 2.7.1.48
   UTP + Cytidine <-> UDP + CMP + H+  (cytosol)
   Genes: 1613_._136_._peg_._389

Subsystem: Pyrimidine metabolism